# Cardiolipin Biosynthesis CL(10:0/12:0/24:0/26:1(11Z)) (PW003994)

Organism: Saccharomyces cerevisiae S288C
Source: YMDB

## Proteins
Probable 1-acyl-sn-glycerol-3-phosphate acyltransferase (SLC1, YDL052C, P33333); Glycerol-3-phosphate O-acyltransferase 1 (GPT1, YBL011W, P32784); Glycerol-3-phosphate O-acyltransferase 2 (GPT2, YKR067W, P36148); Lysophospholipid acyltransferase (ALE1, YOR175C, Q08548); CDP-diacylglycerol--glycerol-3-phosphate 3-phosphatidyltransferase (PGS1, YCL004W, P25578); Phosphatidate cytidylyltransferase (CDS1, YBR029C, P38221); Cardiolipin synthase (CRD1, YDL142C, Q07560); Lipase 5 (TGL5, YOR081C, Q12043); Lipase 4 (TGL4, YKR089C, P36165); Phosphatidylglycerophosphatase GEP4, mitochondrial (GEP4, YHR100C, P38812); Taz1p (N1NWI7); Cld1p (N1P9W4); Mitochondrial distribution and morphology protein 35 (MDM35, YKL053C-A, O60200); Mitochondrial distribution and morphology protein 10 (MDM10, YAL010C, P18409); Maintenance of mitochondrial morphology protein 1 (MMM1, YLL006W, P41800); Mitochondrial distribution and morphology protein 34 (MDM34, YGL219C, P53083); Phosphatidate cytidylyltransferase, mitochondrial (TAM41, YGR046W, P53230); Protein UPS1, mitochondrial (UPS1, YLR193C, Q05776); Lysophosphatidic acid:oleoyl-CoA acyltransferase 1 (LOA1, YPR139C, Q06508); Mitochondrial distribution and morphology protein 12 (MDM12, YOL009C, Q92328)

## Metabolites
Coenzyme A; Glycerol 3-phosphate; Pyrophosphate; LPA(16:0/0:0); Cytidine triphosphate; Palmityl-CoA; Dihydroxyacetone phosphate; Cytidine monophosphate; NADPH; NADP; hexadec-2-enoyl-CoA; palmitoyl-CoA; hydron; water; phosphate; PA(16:0/16:1(9Z)); CL(10:0/12:0/24:0/26:1(11Z)); 1-MLCL(0:0/10:0/12:0/24:0); 2-MLCL(10:0/12:0/24:0/0:0); CDP-DG(10:0/12:0); CDP-DG(24:0/26:1(11Z)); PA(10:0/12:0); PGP(16:0/16:0); PG(16:0/16:0); Glycerone phosphate

## Reactions of these enzymes among the pathway's metabolites
1. PA(10:0/12:0) + Hydrogen Ion + Cytidine triphosphate => Pyrophosphate + CDP-DG(10:0/12:0); enzyme: Phosphatidate cytidylyltransferase (CDS1), Phosphatidate cytidylyltransferase, mitochondrial (TAM41)
2. CDP-DG(10:0/12:0) + Glycerol 3-phosphate => PGP(16:0/16:0) + Hydrogen Ion + Cytidine monophosphate; enzyme: CDP-diacylglycerol--glycerol-3-phosphate 3-phosphatidyltransferase (PGS1)
3. PGP(16:0/16:0) + water => phosphate + PG(16:0/16:0); enzyme: Phosphatidylglycerophosphatase GEP4, mitochondrial (GEP4)
4. PG(16:0/16:0) + CDP-DG(24:0/26:1(11Z)) => Cytidine monophosphate + Hydrogen Ion + CL(10:0/12:0/24:0/26:1(11Z)); enzyme: Cardiolipin synthase (CRD1)
5. CL(10:0/12:0/24:0/26:1(11Z)) => 1-MLCL(0:0/10:0/12:0/24:0); enzyme: Cld1p (N1P9W4)
6. 2-MLCL(10:0/12:0/24:0/0:0) => CL(10:0/12:0/24:0/26:1(11Z)); enzyme: Taz1p (N1NWI7)